AGORA2 Actinobacillus pleuropneumoniae serovar 13 str N273: Drug metabolism
Organism: Actinobacillus pleuropneumoniae serovar 13 str N273
5 reactions and 3 genes.

1. Chloramphenicol Microbiota nitroreduction (CAP_NR)
   Chloramphenicol + proton + Nicotinamide adenine dinucleotide phosphate - reduced <=> Water + Nicotinamide adenine dinucleotide phosphate + Nitrosochloramphenicol  (cytosol)
   Genes: 754262.3.1277.peg or 754262.3.669.peg

2. Clonazepam Microbiota nitroreduction (CZP_NR)
   Clonazepam + 3 proton + 3 Nicotinamide adenine dinucleotide phosphate - reduced <=> 7-Aminoclonazepam + 2 Water + 3 Nicotinamide adenine dinucleotide phosphate  (cytosol)
   Genes: 754262.3.1277.peg or 754262.3.669.peg

3. Cytosine Deaminase (5-Fluorocytosine) (FCSND)
   5-Fluorocytosine + Water + proton => 5-Fluorouracil + Ammonium  (cytosol)
   Genes: 754262.3.192.peg

4. Nitrazepam Microbiota nitroreduction (NZP_NR)
   3 proton + 3 Nicotinamide adenine dinucleotide phosphate - reduced + Nitrazepam, Benzalin, Neozepam <=> 7-Amino Nitrozepam + 2 Water + 3 Nicotinamide adenine dinucleotide phosphate  (cytosol)
   Genes: 754262.3.1277.peg or 754262.3.669.peg

5. NAD(P) transhydrogenase, periplasmatic (THD2pp), EC 1.6.1.1
   2 proton [periplasm] + Nicotinamide adenine dinucleotide - reduced [cytosol] + Nicotinamide adenine dinucleotide phosphate [cytosol] => 2 proton [cytosol] + Nicotinamide adenine dinucleotide [cytosol] + Nicotinamide adenine dinucleotide phosphate - reduced [cytosol]

Genes: 754262.3.1277.peg, 754262.3.669.peg, 754262.3.192.peg